A KEGG organism pathway
Organism: Psychrobacter sp. G (Prokaryotes > Bacteria > other Gammaproteobacteria > Psychrobacter)
Genes are placed on KEGG's reference pathway by orthology. The organism may not use every step.

[Reaction sequence 1]
(1) Acetyl-[acyl-carrier protein] + Malonyl-[acyl-carrier protein] => Acetoacetyl-[acp]. Acetyl-[acyl-carrier protein] + Malonyl-[acyl-carrier protein] <=> Acetoacetyl-[acp] + CO2 + Acyl-carrier protein (R04355, EC 2.3.1.179, 2.3.1.41). Catalysed by 3-oxoacyl-[acyl-carrier-protein] synthase I: PSYCG_11840; 3-oxoacyl-[acyl-carrier-protein] synthase II: PSYCG_12285.
(2) Acetoacetyl-[acp] => (3R)-3-Hydroxybutanoyl-[acyl-carrier protein]. (3R)-3-Hydroxybutanoyl-[acyl-carrier protein] + NADP+ <=> Acetoacetyl-[acp] + NADPH + H+ (R04533, EC 1.1.1.100). Catalysed by 3-oxoacyl-[acyl-carrier protein] reductase: fabG (PSYCG_02880), fabG (PSYCG_05590), PSYCG_11690.
(3) (3R)-3-Hydroxybutanoyl-[acyl-carrier protein] => But-2-enoyl-[acyl-carrier protein]. (3R)-3-Hydroxybutanoyl-[acyl-carrier protein] <=> But-2-enoyl-[acyl-carrier protein] + H2O (R04428, EC 4.2.1.59). Catalysed by 3-hydroxyacyl-[acyl-carrier-protein] dehydratase: PSYCG_08805.
(4) But-2-enoyl-[acyl-carrier protein] => Butyryl-[acp]. Butyryl-[acp] + NAD+ <=> But-2-enoyl-[acyl-carrier protein] + NADH + H+ (R04429, EC 1.3.1.9). Catalysed by enoyl-[acyl-carrier protein] reductase I: PSYCG_07465. Alternatively: Butyryl-[acp] + NADP+ <=> But-2-enoyl-[acyl-carrier protein] + NADPH + H+ (R04430, EC 1.3.1.10). Catalysed by enoyl-[acyl-carrier protein] reductase I: PSYCG_07465.
(5) Butyryl-[acp] + Malonyl-[acyl-carrier protein] => 3-Oxohexanoyl-[acp]. Butyryl-[acp] + Malonyl-[acyl-carrier protein] <=> 3-Oxohexanoyl-[acp] + CO2 + Acyl-carrier protein (R04952, EC 2.3.1.179, 2.3.1.41). Catalysed by 3-oxoacyl-[acyl-carrier-protein] synthase I: PSYCG_11840; 3-oxoacyl-[acyl-carrier-protein] synthase II: PSYCG_12285.
(6) 3-Oxohexanoyl-[acp] => (3R)-3-Hydroxyhexanoyl-[acyl-carrier protein]. (3R)-3-Hydroxyhexanoyl-[acyl-carrier protein] + NADP+ <=> 3-Oxohexanoyl-[acp] + NADPH + H+ (R04953, EC 1.1.1.100). Catalysed by 3-oxoacyl-[acyl-carrier protein] reductase: fabG, PSYCG_11690.
(7) (3R)-3-Hydroxyhexanoyl-[acyl-carrier protein] => trans-Hex-2-enoyl-[acp]. (3R)-3-Hydroxyhexanoyl-[acyl-carrier protein] <=> trans-Hex-2-enoyl-[acp] + H2O (R04954, EC 4.2.1.59). Catalysed by 3-hydroxyacyl-[acyl-carrier-protein] dehydratase: PSYCG_08805.
(8) trans-Hex-2-enoyl-[acp] => Hexanoyl-[acp]. Hexanoyl-[acp] + NAD+ <=> trans-Hex-2-enoyl-[acp] + NADH + H+ (R04955, EC 1.3.1.9). Catalysed by enoyl-[acyl-carrier protein] reductase I: PSYCG_07465. Alternatively: Hexanoyl-[acp] + NADP+ <=> trans-Hex-2-enoyl-[acp] + NADPH + H+ (R04956, EC 1.3.1.10). Catalysed by enoyl-[acyl-carrier protein] reductase I: PSYCG_07465.
(9) Hexanoyl-[acp] + Malonyl-[acyl-carrier protein] => 3-Oxooctanoyl-[acp]. Hexanoyl-[acp] + Malonyl-[acyl-carrier protein] <=> 3-Oxooctanoyl-[acp] + CO2 + Acyl-carrier protein (R04957, EC 2.3.1.179, 2.3.1.41). Catalysed by 3-oxoacyl-[acyl-carrier-protein] synthase I: PSYCG_11840; 3-oxoacyl-[acyl-carrier-protein] synthase II: PSYCG_12285.
(10) 3-Oxooctanoyl-[acp] => (3R)-3-Hydroxyoctanoyl-[acyl-carrier protein]. (3R)-3-Hydroxyoctanoyl-[acyl-carrier protein] + NADP+ <=> 3-Oxooctanoyl-[acp] + NADPH + H+ (R04536, EC 1.1.1.100). Catalysed by 3-oxoacyl-[acyl-carrier protein] reductase: fabG, PSYCG_11690.
(11) (3R)-3-Hydroxyoctanoyl-[acyl-carrier protein] => trans-Oct-2-enoyl-[acp]. (3R)-3-Hydroxyoctanoyl-[acyl-carrier protein] <=> trans-Oct-2-enoyl-[acp] + H2O (R04537, EC 4.2.1.59). Catalysed by 3-hydroxyacyl-[acyl-carrier-protein] dehydratase: PSYCG_08805.
(12) trans-Oct-2-enoyl-[acp] => Octanoyl-[acp]. Octanoyl-[acp] + NAD+ <=> trans-Oct-2-enoyl-[acp] + NADH + H+ (R04958, EC 1.3.1.9). Catalysed by enoyl-[acyl-carrier protein] reductase I: PSYCG_07465. Alternatively: Octanoyl-[acp] + NADP+ <=> trans-Oct-2-enoyl-[acp] + NADPH + H+ (R04959, EC 1.3.1.10). Catalysed by enoyl-[acyl-carrier protein] reductase I: PSYCG_07465.
(13) Octanoyl-[acp] + Malonyl-[acyl-carrier protein] => 3-Oxodecanoyl-[acp]. Octanoyl-[acp] + Malonyl-[acyl-carrier protein] <=> 3-Oxodecanoyl-[acp] + CO2 + Acyl-carrier protein (R04960, EC 2.3.1.179, 2.3.1.41). Catalysed by 3-oxoacyl-[acyl-carrier-protein] synthase I: PSYCG_11840; 3-oxoacyl-[acyl-carrier-protein] synthase II: PSYCG_12285.
(14) 3-Oxodecanoyl-[acp] => (3R)-3-Hydroxydecanoyl-[acyl-carrier protein]. (3R)-3-Hydroxydecanoyl-[acyl-carrier protein] + NADP+ <=> 3-Oxodecanoyl-[acp] + NADPH (R04534, EC 1.1.1.100). Catalysed by 3-oxoacyl-[acyl-carrier protein] reductase: fabG, PSYCG_11690.
(15) (3R)-3-Hydroxydecanoyl-[acyl-carrier protein] => trans-Dec-2-enoyl-[acp]. (3R)-3-Hydroxydecanoyl-[acyl-carrier protein] <=> trans-Dec-2-enoyl-[acp] + H2O (R04535, EC 4.2.1.59). Catalysed by 3-hydroxyacyl-[acyl-carrier-protein] dehydratase: PSYCG_08805.
(16) trans-Dec-2-enoyl-[acp] => Decanoyl-[acp]. Decanoyl-[acp] + NAD+ <=> trans-Dec-2-enoyl-[acp] + NADH + H+ (R04961, EC 1.3.1.9). Catalysed by enoyl-[acyl-carrier protein] reductase I: PSYCG_07465. Alternatively: Decanoyl-[acp] + NADP+ <=> trans-Dec-2-enoyl-[acp] + NADPH + H+ (R04962, EC 1.3.1.10). Catalysed by enoyl-[acyl-carrier protein] reductase I: PSYCG_07465.
(17) Decanoyl-[acp] + Malonyl-[acyl-carrier protein] => 3-Oxododecanoyl-[acp]. Decanoyl-[acp] + Malonyl-[acyl-carrier protein] <=> 3-Oxododecanoyl-[acp] + CO2 + Acyl-carrier protein (R04963, EC 2.3.1.179, 2.3.1.41). Catalysed by 3-oxoacyl-[acyl-carrier-protein] synthase I: PSYCG_11840; 3-oxoacyl-[acyl-carrier-protein] synthase II: PSYCG_12285.
(18) 3-Oxododecanoyl-[acp] => (3R)-3-Hydroxydodecanoyl-[acyl-carrier protein]. (3R)-3-Hydroxydodecanoyl-[acyl-carrier protein] + NADP+ <=> 3-Oxododecanoyl-[acp] + NADPH + H+ (R04964, EC 1.1.1.100). Catalysed by 3-oxoacyl-[acyl-carrier protein] reductase: fabG, PSYCG_11690.
(19) (3R)-3-Hydroxydodecanoyl-[acyl-carrier protein] => trans-Dodec-2-enoyl-[acp]. (3R)-3-Hydroxydodecanoyl-[acyl-carrier protein] <=> trans-Dodec-2-enoyl-[acp] + H2O (R04965, EC 4.2.1.59). Catalysed by 3-hydroxyacyl-[acyl-carrier-protein] dehydratase: PSYCG_08805.
(20) trans-Dodec-2-enoyl-[acp] => Dodecanoyl-[acyl-carrier protein]. Dodecanoyl-[acyl-carrier protein] + NAD+ <=> trans-Dodec-2-enoyl-[acp] + NADH + H+ (R04724, EC 1.3.1.9). Catalysed by enoyl-[acyl-carrier protein] reductase I: PSYCG_07465. Alternatively: Dodecanoyl-[acyl-carrier protein] + NADP+ <=> trans-Dodec-2-enoyl-[acp] + NADPH + H+ (R04725, EC 1.3.1.10). Catalysed by enoyl-[acyl-carrier protein] reductase I: PSYCG_07465.
(21) Dodecanoyl-[acyl-carrier protein] + Malonyl-[acyl-carrier protein] => 3-Oxotetradecanoyl-[acp]. Dodecanoyl-[acyl-carrier protein] + Malonyl-[acyl-carrier protein] <=> 3-Oxotetradecanoyl-[acp] + CO2 + Acyl-carrier protein (R04726, EC 2.3.1.179, 2.3.1.41). Catalysed by 3-oxoacyl-[acyl-carrier-protein] synthase I: PSYCG_11840; 3-oxoacyl-[acyl-carrier-protein] synthase II: PSYCG_12285.
(22) 3-Oxotetradecanoyl-[acp] => (3R)-3-Hydroxytetradecanoyl-[acyl-carrier protein]. (3R)-3-Hydroxytetradecanoyl-[acyl-carrier protein] + NADP+ <=> 3-Oxotetradecanoyl-[acp] + NADPH + H+ (R04566, EC 1.1.1.100). Catalysed by 3-oxoacyl-[acyl-carrier protein] reductase: fabG, PSYCG_11690.
(23) (3R)-3-Hydroxytetradecanoyl-[acyl-carrier protein] => trans-Tetradec-2-enoyl-[acp]. (3R)-3-Hydroxytetradecanoyl-[acyl-carrier protein] <=> trans-Tetradec-2-enoyl-[acp] + H2O (R04568, EC 4.2.1.59). Catalysed by 3-hydroxyacyl-[acyl-carrier-protein] dehydratase: PSYCG_08805.
(24) trans-Tetradec-2-enoyl-[acp] => Tetradecanoyl-[acp]. Tetradecanoyl-[acp] + NAD+ <=> trans-Tetradec-2-enoyl-[acp] + NADH + H+ (R04966, EC 1.3.1.9). Catalysed by enoyl-[acyl-carrier protein] reductase I: PSYCG_07465. Alternatively: Tetradecanoyl-[acp] + NADP+ <=> trans-Tetradec-2-enoyl-[acp] + NADPH + H+ (R04967, EC 1.3.1.10). Catalysed by enoyl-[acyl-carrier protein] reductase I: PSYCG_07465.
(25) Tetradecanoyl-[acp] + Malonyl-[acyl-carrier protein] => 3-Oxohexadecanoyl-[acp]. Tetradecanoyl-[acp] + Malonyl-[acyl-carrier protein] <=> 3-Oxohexadecanoyl-[acp] + CO2 + Acyl-carrier protein (R04968, EC 2.3.1.179, 2.3.1.41). Catalysed by 3-oxoacyl-[acyl-carrier-protein] synthase I: PSYCG_11840; 3-oxoacyl-[acyl-carrier-protein] synthase II: PSYCG_12285.
(26) 3-Oxohexadecanoyl-[acp] => (3R)-3-Hydroxypalmitoyl-[acyl-carrier protein]. (3R)-3-Hydroxypalmitoyl-[acyl-carrier protein] + NADP+ <=> 3-Oxohexadecanoyl-[acp] + NADPH + H+ (R04543, EC 1.1.1.100). Catalysed by 3-oxoacyl-[acyl-carrier protein] reductase: fabG, PSYCG_11690.
(27) (3R)-3-Hydroxypalmitoyl-[acyl-carrier protein] => trans-Hexadec-2-enoyl-[acp]. (3R)-3-Hydroxypalmitoyl-[acyl-carrier protein] <=> trans-Hexadec-2-enoyl-[acp] + H2O (R04544, EC 4.2.1.59). Catalysed by 3-hydroxyacyl-[acyl-carrier-protein] dehydratase: PSYCG_08805.
(28) trans-Hexadec-2-enoyl-[acp] => Hexadecanoyl-[acp]. Hexadecanoyl-[acp] + NAD+ <=> trans-Hexadec-2-enoyl-[acp] + NADH + H+ (R04969, EC 1.3.1.9). Catalysed by enoyl-[acyl-carrier protein] reductase I: PSYCG_07465. Alternatively: Hexadecanoyl-[acp] + NADP+ <=> trans-Hexadec-2-enoyl-[acp] + NADPH + H+ (R04970, EC 1.3.1.10). Catalysed by enoyl-[acyl-carrier protein] reductase I: PSYCG_07465.

[Reaction sequence 2 (genes listed for only part of it)]
(1) Palmitoyl-CoA => trans-Hexadec-2-enoyl-CoA. Palmitoyl-CoA + FAD <=> trans-Hexadec-2-enoyl-CoA + FADH2 (R01279, EC 1.3.8.7, 1.3.99.-). Catalysed by acyl-CoA dehydrogenase: PSYCG_06215, PSYCG_08065, PSYCG_12930; acyl-CoA dehydrogenase: PSYCG_11470.
(2) trans-Hexadec-2-enoyl-CoA <=> (S)-3-Hydroxyhexadecanoyl-CoA. (S)-3-Hydroxyhexadecanoyl-CoA <=> trans-Hexadec-2-enoyl-CoA + H2O (R04738, EC 4.2.1.17). Catalysed by enoyl-CoA hydratase: PSYCG_06460; 3-hydroxyacyl-CoA dehydrogenase / enoyl-CoA hydratase / 3-hydroxybutyryl-CoA epimerase: PSYCG_08075; 3-hydroxyacyl-CoA dehydrogenase / enoyl-CoA hydratase / 3-hydroxybutyryl-CoA epimerase / enoyl-CoA isomerase: fadB (PSYCG_12030).
(3) (S)-3-Hydroxyhexadecanoyl-CoA <=> 3-Oxopalmitoyl-CoA. (S)-3-Hydroxyhexadecanoyl-CoA + NAD+ <=> 3-Oxopalmitoyl-CoA + NADH + H+ (R04737, EC 1.1.1.35). Catalysed by 3-hydroxyacyl-CoA dehydrogenase / enoyl-CoA hydratase / 3-hydroxybutyryl-CoA epimerase: PSYCG_08075; 3-hydroxyacyl-CoA dehydrogenase / enoyl-CoA hydratase / 3-hydroxybutyryl-CoA epimerase / enoyl-CoA isomerase: fadB.
(4) 3-Oxopalmitoyl-CoA <=> Tetradecanoyl-CoA + Acetyl-CoA. Tetradecanoyl-CoA + Acetyl-CoA <=> CoA + 3-Oxopalmitoyl-CoA (R03991, EC 2.3.1.16). Catalysed by acetyl-CoA acyltransferase: fadA (PSYCG_12025).
(5) Tetradecanoyl-CoA => trans-Tetradec-2-enoyl-CoA. Tetradecanoyl-CoA + FAD <=> trans-Tetradec-2-enoyl-CoA + FADH2 (R03990, EC 1.3.8.7, 1.3.99.-). Catalysed by acyl-CoA dehydrogenase: PSYCG_06215, PSYCG_08065, PSYCG_12930; acyl-CoA dehydrogenase: PSYCG_11470.
(6) trans-Tetradec-2-enoyl-CoA <=> (S)-3-Hydroxytetradecanoyl-CoA. (S)-3-Hydroxytetradecanoyl-CoA <=> trans-Tetradec-2-enoyl-CoA + H2O (R04740, EC 4.2.1.17). Catalysed by enoyl-CoA hydratase: PSYCG_06460; 3-hydroxyacyl-CoA dehydrogenase / enoyl-CoA hydratase / 3-hydroxybutyryl-CoA epimerase: PSYCG_08075; 3-hydroxyacyl-CoA dehydrogenase / enoyl-CoA hydratase / 3-hydroxybutyryl-CoA epimerase / enoyl-CoA isomerase: fadB.
(7) (S)-3-Hydroxytetradecanoyl-CoA <=> 3-Oxotetradecanoyl-CoA. (S)-3-Hydroxytetradecanoyl-CoA + NAD+ <=> 3-Oxotetradecanoyl-CoA + NADH (R04739, EC 1.1.1.35). Catalysed by 3-hydroxyacyl-CoA dehydrogenase / enoyl-CoA hydratase / 3-hydroxybutyryl-CoA epimerase: PSYCG_08075; 3-hydroxyacyl-CoA dehydrogenase / enoyl-CoA hydratase / 3-hydroxybutyryl-CoA epimerase / enoyl-CoA isomerase: fadB.
(8) 3-Oxotetradecanoyl-CoA <=> Lauroyl-CoA + Acetyl-CoA. Lauroyl-CoA + Acetyl-CoA <=> CoA + 3-Oxotetradecanoyl-CoA (R03858, EC 2.3.1.16). Catalysed by acetyl-CoA acyltransferase: fadA.
(9) Lauroyl-CoA => 2-trans-Dodecenoyl-CoA. Lauroyl-CoA + FAD <=> 2-trans-Dodecenoyl-CoA + FADH2 (R03857, EC 1.3.8.7, 1.3.99.-). Catalysed by acyl-CoA dehydrogenase: PSYCG_06215, PSYCG_08065, PSYCG_12930; acyl-CoA dehydrogenase: PSYCG_11470.
(10) 2-trans-Dodecenoyl-CoA <=> (S)-3-Hydroxydodecanoyl-CoA. (S)-3-Hydroxydodecanoyl-CoA <=> 2-trans-Dodecenoyl-CoA + H2O (R04170, EC 4.2.1.17). Catalysed by enoyl-CoA hydratase: PSYCG_06460; 3-hydroxyacyl-CoA dehydrogenase / enoyl-CoA hydratase / 3-hydroxybutyryl-CoA epimerase: PSYCG_08075; 3-hydroxyacyl-CoA dehydrogenase / enoyl-CoA hydratase / 3-hydroxybutyryl-CoA epimerase / enoyl-CoA isomerase: fadB.
(11) (S)-3-Hydroxydodecanoyl-CoA <=> 3-Oxododecanoyl-CoA. (S)-3-Hydroxydodecanoyl-CoA + NAD+ <=> 3-Oxododecanoyl-CoA + NADH + H+ (R04741, EC 1.1.1.35). Catalysed by 3-hydroxyacyl-CoA dehydrogenase / enoyl-CoA hydratase / 3-hydroxybutyryl-CoA epimerase: PSYCG_08075; 3-hydroxyacyl-CoA dehydrogenase / enoyl-CoA hydratase / 3-hydroxybutyryl-CoA epimerase / enoyl-CoA isomerase: fadB.
(12) 3-Oxododecanoyl-CoA <=> Decanoyl-CoA + Acetyl-CoA. Decanoyl-CoA + Acetyl-CoA <=> CoA + 3-Oxododecanoyl-CoA (R04742, EC 2.3.1.16). Catalysed by acetyl-CoA acyltransferase: fadA.
(13) Decanoyl-CoA => trans-Dec-2-enoyl-CoA. Decanoyl-CoA + FAD <=> trans-Dec-2-enoyl-CoA + FADH2 (R04754, EC 1.3.8.7, 1.3.99.-). Catalysed by acyl-CoA dehydrogenase: PSYCG_06215, PSYCG_08065, PSYCG_12930; acyl-CoA dehydrogenase: PSYCG_11470.
(14) trans-Dec-2-enoyl-CoA <=> (S)-Hydroxydecanoyl-CoA. (S)-Hydroxydecanoyl-CoA <=> trans-Dec-2-enoyl-CoA + H2O (R04744, EC 4.2.1.17). Catalysed by enoyl-CoA hydratase: PSYCG_06460; 3-hydroxyacyl-CoA dehydrogenase / enoyl-CoA hydratase / 3-hydroxybutyryl-CoA epimerase: PSYCG_08075; 3-hydroxyacyl-CoA dehydrogenase / enoyl-CoA hydratase / 3-hydroxybutyryl-CoA epimerase / enoyl-CoA isomerase: fadB.
(15) (S)-Hydroxydecanoyl-CoA <=> 3-Oxodecanoyl-CoA. Reaction R04743. No gene is listed for this step.
(16) 3-Oxodecanoyl-CoA <=> Octanoyl-CoA + Acetyl-CoA. Octanoyl-CoA + Acetyl-CoA <=> CoA + 3-Oxodecanoyl-CoA (R03778, EC 2.3.1.16). Catalysed by acetyl-CoA acyltransferase: fadA.
(17) Octanoyl-CoA => trans-Oct-2-enoyl-CoA. Octanoyl-CoA + FAD <=> trans-Oct-2-enoyl-CoA + FADH2 (R03777, EC 1.3.8.7, 1.3.99.-). Catalysed by acyl-CoA dehydrogenase: PSYCG_06215, PSYCG_08065, PSYCG_12930; acyl-CoA dehydrogenase: PSYCG_11470.
(18) trans-Oct-2-enoyl-CoA <=> (S)-3-Hydroxyoctanoyl-CoA. (S)-3-Hydroxyoctanoyl-CoA <=> trans-Oct-2-enoyl-CoA + H2O (R04746, EC 4.2.1.17). Catalysed by enoyl-CoA hydratase: PSYCG_06460; 3-hydroxyacyl-CoA dehydrogenase / enoyl-CoA hydratase / 3-hydroxybutyryl-CoA epimerase: PSYCG_08075; 3-hydroxyacyl-CoA dehydrogenase / enoyl-CoA hydratase / 3-hydroxybutyryl-CoA epimerase / enoyl-CoA isomerase: fadB.
(19) (S)-3-Hydroxyoctanoyl-CoA <=> 3-Oxooctanoyl-CoA. (S)-3-Hydroxyoctanoyl-CoA + NAD+ <=> 3-Oxooctanoyl-CoA + NADH + H+ (R04745, EC 1.1.1.35). Catalysed by 3-hydroxyacyl-CoA dehydrogenase / enoyl-CoA hydratase / 3-hydroxybutyryl-CoA epimerase: PSYCG_08075; 3-hydroxyacyl-CoA dehydrogenase / enoyl-CoA hydratase / 3-hydroxybutyryl-CoA epimerase / enoyl-CoA isomerase: fadB.
(20) 3-Oxooctanoyl-CoA <=> Hexanoyl-CoA + Acetyl-CoA. Hexanoyl-CoA + Acetyl-CoA <=> CoA + 3-Oxooctanoyl-CoA (R04747, EC 2.3.1.16). Catalysed by acetyl-CoA acyltransferase: fadA.
(21) Hexanoyl-CoA => trans-Hex-2-enoyl-CoA. Hexanoyl-CoA + FAD <=> trans-Hex-2-enoyl-CoA + FADH2 (R04751, EC 1.3.8.7, 1.3.99.-). Catalysed by acyl-CoA dehydrogenase: PSYCG_06215, PSYCG_08065, PSYCG_12930; acyl-CoA dehydrogenase: PSYCG_11470.
(22) trans-Hex-2-enoyl-CoA <=> (S)-Hydroxyhexanoyl-CoA. (S)-Hydroxyhexanoyl-CoA <=> trans-Hex-2-enoyl-CoA + H2O (R04749, EC 4.2.1.17). Catalysed by enoyl-CoA hydratase: PSYCG_06460; 3-hydroxyacyl-CoA dehydrogenase / enoyl-CoA hydratase / 3-hydroxybutyryl-CoA epimerase: PSYCG_08075; 3-hydroxyacyl-CoA dehydrogenase / enoyl-CoA hydratase / 3-hydroxybutyryl-CoA epimerase / enoyl-CoA isomerase: fadB.
(23) (S)-Hydroxyhexanoyl-CoA <=> 3-Oxohexanoyl-CoA. (S)-Hydroxyhexanoyl-CoA + NAD+ <=> 3-Oxohexanoyl-CoA + NADH + H+ (R04748, EC 1.1.1.35). Catalysed by 3-hydroxyacyl-CoA dehydrogenase / enoyl-CoA hydratase / 3-hydroxybutyryl-CoA epimerase: PSYCG_08075; 3-hydroxyacyl-CoA dehydrogenase / enoyl-CoA hydratase / 3-hydroxybutyryl-CoA epimerase / enoyl-CoA isomerase: fadB.
(24) 3-Oxohexanoyl-CoA <=> Butanoyl-CoA + Acetyl-CoA. Acetyl-CoA + Butanoyl-CoA <=> CoA + 3-Oxohexanoyl-CoA (R01177, EC 2.3.1.16, 2.3.1.9). Catalysed by acetyl-CoA C-acetyltransferase: PSYCG_01625, PSYCG_05585, PSYCG_08070; acetyl-CoA acyltransferase: fadA.
(25) Butanoyl-CoA <=> Crotonoyl-CoA. Butanoyl-CoA + FAD <=> FADH2 + Crotonoyl-CoA (R01175, EC 1.3.8.7, 1.3.99.-). Catalysed by acyl-CoA dehydrogenase: PSYCG_06215, PSYCG_08065, PSYCG_12930; acyl-CoA dehydrogenase: PSYCG_11470.
(26) Crotonoyl-CoA <=> (S)-3-Hydroxybutanoyl-CoA. (S)-3-Hydroxybutanoyl-CoA <=> Crotonoyl-CoA + H2O (R03026, EC 4.2.1.17). Catalysed by enoyl-CoA hydratase: PSYCG_06460; 3-hydroxyacyl-CoA dehydrogenase / enoyl-CoA hydratase / 3-hydroxybutyryl-CoA epimerase: PSYCG_08075; 3-hydroxyacyl-CoA dehydrogenase / enoyl-CoA hydratase / 3-hydroxybutyryl-CoA epimerase / enoyl-CoA isomerase: fadB.
(27) (S)-3-Hydroxybutanoyl-CoA <=> Acetoacetyl-CoA. (S)-3-Hydroxybutanoyl-CoA + NAD+ <=> Acetoacetyl-CoA + NADH + H+ (R01975, EC 1.1.1.35). Catalysed by 3-hydroxyacyl-CoA dehydrogenase / enoyl-CoA hydratase / 3-hydroxybutyryl-CoA epimerase: PSYCG_08075; 3-hydroxyacyl-CoA dehydrogenase / enoyl-CoA hydratase / 3-hydroxybutyryl-CoA epimerase / enoyl-CoA isomerase: fadB.
(28) Acetoacetyl-CoA <=> Acetyl-CoA. 2 Acetyl-CoA <=> CoA + Acetoacetyl-CoA (R00238, EC 2.3.1.16, 2.3.1.9). Catalysed by acetyl-CoA C-acetyltransferase: PSYCG_01625, PSYCG_05585, PSYCG_08070; acetyl-CoA acyltransferase: fadA.

[Reaction sequence 3 (genes listed for only part of it)]
(1) Acetyl-CoA => Malonyl-CoA. ATP + Acetyl-CoA + HCO3- <=> ADP + Orthophosphate + Malonyl-CoA (R00742, EC 6.4.1.2). Catalysed by acetyl-CoA carboxylase, biotin carboxylase subunit: PSYCG_06100; acetyl-CoA carboxylase carboxyl transferase subunit alpha: PSYCG_01075; acetyl-CoA carboxylase carboxyl transferase subunit beta: PSYCG_02625; acetyl-CoA carboxylase biotin carboxyl carrier protein: PSYCG_06105.
(2) Malonyl-CoA => Malonyl-[acyl-carrier protein]. Malonyl-CoA + Acyl-carrier protein <=> CoA + Malonyl-[acyl-carrier protein] (R01626, EC 2.3.1.39). Catalysed by [acyl-carrier-protein] S-malonyltransferase: PSYCG_02875, PSYCG_12700.
(3) From the substrate of step 1: Acetyl-CoA => Acetyl-[acyl-carrier protein]. Reaction R01624. No gene is listed for this step.
(4) Acetyl-[acyl-carrier protein] + Malonyl-[acyl-carrier protein] => Acetoacetyl-[acp]. Reaction R04355 (PSYCG_11840, PSYCG_12285), as in step 1 of reaction sequence 1.

[Further reactions]
Hexadecanoic acid => Palmitoyl-CoA. ATP + Hexadecanoic acid + CoA <=> AMP + Palmitoyl-CoA + Diphosphate (R01280, EC 6.2.1.3). Catalysed by long-chain-fatty-acid---CoA ligase: PSYCG_06235, PSYCG_06240, PSYCG_11655, PSYCG_11660.
Hexadecanoyl-[acp] => 3-Oxostearoyl-[acp]. Hexadecanoyl-[acp] + Malonyl-[acyl-carrier protein] <=> 3-Oxostearoyl-[acp] + Acyl-carrier protein + CO2 (R07762, EC 2.3.1.179, 2.3.1.41). Catalysed by 3-oxoacyl-[acyl-carrier-protein] synthase I: PSYCG_11840; 3-oxoacyl-[acyl-carrier-protein] synthase II: PSYCG_12285.
3-Oxostearoyl-[acp] => (3R)-3-Hydroxyoctadecanoyl-[acyl-carrier protein]. 3-Oxostearoyl-[acp] + NADPH + H+ <=> (3R)-3-Hydroxyoctadecanoyl-[acyl-carrier protein] + NADP+ (R07763, EC 1.1.1.100). Catalysed by 3-oxoacyl-[acyl-carrier protein] reductase: fabG, PSYCG_11690.
(3R)-3-Hydroxyoctadecanoyl-[acyl-carrier protein] => (2E)-Octadecenoyl-[acp]. (3R)-3-Hydroxyoctadecanoyl-[acyl-carrier protein] <=> (2E)-Octadecenoyl-[acp] + H2O (R07764, EC 2.3.1.-, 4.2.1.-). Catalysed by 3-hydroxyacyl-[acyl-carrier-protein] dehydratase: PSYCG_08805.
(2E)-Octadecenoyl-[acp] => Octadecanoyl-[acyl-carrier protein]. (2E)-Octadecenoyl-[acp] + NADH + H+ <=> Octadecanoyl-[acyl-carrier protein] + NAD+ (R07765, EC 1.3.1.9). Catalysed by enoyl-[acyl-carrier protein] reductase I: PSYCG_07465.
Links Stearoyl-CoA and Oleoyl-CoA. Stearoyl-CoA + 2 Ferrocytochrome b5 + Oxygen + 2 H+ <=> Oleoyl-CoA + 2 Ferricytochrome b5 + 2 H2O (R02222, EC 1.14.19.1). Catalysed by stearoyl-CoA desaturase (Delta-9 desaturase): PSYCG_05240.
Links Stearoyl-CoA and Oleoyl-CoA. Stearoyl-CoA + NADPH + H+ + Oxygen <=> Oleoyl-CoA + NADP+ + 2 H2O (R12048, EC 1.14.19.-). Catalysed by NADPH-dependent stearoyl-CoA 9-desaturase: PSYCG_00915; stearoyl-CoA 9-desaturase NADPH oxidoreductase: PSYCG_00920.

The pathway described above: Fatty acid metabolism - Psychrobacter sp. G
KEGG pathway pso01212
Class: Pathway map

[Modules complete in this genome]
beta-Oxidation, acyl-CoA synthesis (M00086)
Fatty acid biosynthesis, elongation (M00083)
beta-Oxidation (M00087)
